Path2Models BMID000000141364: Fatty acid biosynthesis
Organism: Corynebacterium diphtheriae (strain 31A)
45 reactions and 13 genes.
The model assigns no subsystems; reactions are grouped by the KEGG pathway of their KEGG reaction, so a group may be only a fragment of its pathway. Arrows are two-way because the pipeline did not curate directions.

1. acetyl-CoA:[acyl-carrier-protein] S-acetyltransferase, EC 2.3.1.179, 2.3.1.180, 2.3.1.38, 2.3.1.41, 2.3.1.85, 2.3.1.86
   CoA + acetyl-[acyl-carrier protein] <=> acetyl-CoA(4-) + holo-[acyl-carrier protein]  (intracellular)
   Genes: CD31A_1844 or MetaCyc_GH9X_1883_MONOMER
   KEGG R01624

2. Acyl-[acyl-carrier-protein]:malonyl-[acyl-carrier-protein] C-acyltransferase (decarboxylating), EC 2.3.1.179, 2.3.1.180, 2.3.1.41, 2.3.1.85, 2.3.1.86
   acetyl-[acyl-carrier protein] + carboxyacetyl-[acyl-carrier protein] <=> acetoacetyl-[acyl-carrier protein] + CO(2) + holo-[acyl-carrier protein]  (intracellular)
   Genes: CD31A_1844
   KEGG R04355

3. butyryl-[acyl-carrier protein]:malonyl-[acyl-carrier-protein] C-acyltransferase (decarboxylating), EC 2.3.1.179, 2.3.1.180, 2.3.1.41, 2.3.1.85, 2.3.1.86
   CO(2) + 3-Oxohexanoyl-[acp] + holo-[acyl-carrier protein] <=> carboxyacetyl-[acyl-carrier protein] + Butyryl-[acp]  (intracellular)
   Genes: CD31A_1844
   KEGG R04952

4. Butyryl-[acyl-carrier protein]:malonyl-CoA C-acyltransferase(decarboxylating, oxoacyl- and enoyl-reducing), EC 1.3.1.9, 2.3.1.86
   H(+) + NADH(2-) + But-2-enoyl-[acyl-carrier protein] <=> Butyryl-[acp] + NAD(+)  (intracellular)
   Genes: CD31A_1844
   KEGG R04429

5. Butyryl-[acyl-carrier protein]:malonyl-CoA C-acyltransferase(decarboxylating, oxoacyl- and enoyl-reducing and thioester-hydrolysing), EC 1.3.1.10
   H(+) + But-2-enoyl-[acyl-carrier protein] + NADPH <=> Butyryl-[acp] + NADP(+)  (intracellular)
   Genes: CD31A_1844
   KEGG R04430

6. (3R)-3-Hydroxybutanoyl-[acyl-carrier protein]:NADP+ oxidoreductase, EC 1.1.1.100, 2.3.1.85, 2.3.1.86
   H(+) + acetoacetyl-[acyl-carrier protein] + NADPH <=> NADP(+) + (3R)-3-Hydroxybutanoyl-[acyl-carrier protein]  (intracellular)
   Genes: CD31A_1844
   KEGG R04533

7. (3R)-3-Hydroxybutanoyl-[acyl-carrier-protein] hydro-lyase, EC 4.2.1.58, 4.2.1.59
   H2O + But-2-enoyl-[acyl-carrier protein] <=> (3R)-3-Hydroxybutanoyl-[acyl-carrier protein]  (intracellular)
   Genes: CD31A_1844
   KEGG R04428

8. (3R)-3-Hydroxyhexanoyl-[acyl-carrier-protein]:NADP+ oxidoreductase, EC 1.1.1.100, 2.3.1.85, 2.3.1.86
   H(+) + 3-Oxohexanoyl-[acp] + NADPH <=> (R)-3-Hydroxyhexanoyl-[acp] + NADP(+)  (intracellular)
   Genes: CD31A_1844
   KEGG R04953

9. (3R)-3-Hydroxybutanoyl-[acyl-carrier-protein] hydro-lyase, EC 2.3.1.85, 2.3.1.86, 4.2.1.58, 4.2.1.59
   H2O + trans-Hex-2-enoyl-[acp] <=> (R)-3-Hydroxyhexanoyl-[acp]  (intracellular)
   Genes: CD31A_1844
   KEGG R04954

10. (3R)-3-Hydroxyoctanoyl-[acyl-carrier-protein]:NADP+ oxidoreductase, EC 1.1.1.100, 2.3.1.85, 2.3.1.86
   H(+) + 3-Oxooctanoyl-[acp] + NADPH <=> (3R)-3-Hydroxyoctanoyl-[acyl-carrier protein] + NADP(+)  (intracellular)
   Genes: CD31A_1844
   KEGG R04536

11. (3R)-3-Hydroxybutanoyl-[acyl-carrier-protein] hydro-lyase, EC 2.3.1.85, 2.3.1.86, 4.2.1.58, 4.2.1.59, 4.2.1.61
   H2O + trans-Oct-2-enoyl-[acp] <=> (3R)-3-Hydroxyoctanoyl-[acyl-carrier protein]  (intracellular)
   Genes: CD31A_1844
   KEGG R04537

12. (3R)-3-Hydroxydecanoyl-[acyl-carrier-protein]:NADP+ oxidoreductase, EC 1.1.1.100, 2.3.1.85, 2.3.1.86
   H(+) + 3-Oxodecanoyl-[acp] + NADPH <=> (3R)-3-Hydroxydecanoyl-[acyl-carrier protein] + NADP(+)  (intracellular)
   Genes: CD31A_1844
   KEGG R04534

13. (3R)-3-Hydroxybutanoyl-[acyl-carrier-protein] hydro-lyase, EC 2.3.1.85, 2.3.1.86, 4.2.1.58, 4.2.1.59, 4.2.1.60, 4.2.1.61
   H2O + trans-Dec-2-enoyl-[acp] <=> (3R)-3-Hydroxydecanoyl-[acyl-carrier protein]  (intracellular)
   Genes: CD31A_1844
   KEGG R04535

14. (3R)-3-Hydroxytetradecanoyl-[acyl-carrier-protein]:NADP+ oxidoreductase, EC 1.1.1.100, 2.3.1.85, 2.3.1.86
   H(+) + 3-Oxotetradecanoyl-[acp] + NADPH <=> (3R)-3-Hydroxytetradecanoyl-[acyl-carrier protein] + NADP(+)  (intracellular)
   Genes: CD31A_1844
   KEGG R04566

15. (3R)-3-Hydroxypalmitoyl-[acyl-carrier-protein] hydro-lyase, EC 2.3.1.85, 2.3.1.86, 4.2.1.59, 4.2.1.61
   H2O + trans-Tetradec-2-enoyl-[acp] <=> (3R)-3-Hydroxytetradecanoyl-[acyl-carrier protein]  (intracellular)
   Genes: CD31A_1844
   KEGG R04568

16. (3R)-3-Hydroxypalmitoyl-[acyl-carrier-protein]:NADP+ oxidoreductase, EC 1.1.1.100, 2.3.1.85, 2.3.1.86
   H(+) + 3-oxopalmitoyl-[acyl-carrier protein] + NADPH <=> (3R)-3-Hydroxypalmitoyl-[acyl-carrier protein] + NADP(+)  (intracellular)
   Genes: CD31A_1844
   KEGG R04543

17. (3R)-3-Hydroxypalmitoyl-[acyl-carrier-protein] hydro-lyase, EC 2.3.1.85, 2.3.1.86, 4.2.1.59, 4.2.1.61
   H2O + trans-Hexadec-2-enoyl-[acp] <=> (3R)-3-Hydroxypalmitoyl-[acyl-carrier protein]  (intracellular)
   Genes: CD31A_1844
   KEGG R04544

18. (3R)-3-Hydroxydodecanoyl-[acyl-carrier-protein]:NADP+ oxidoreductase, EC 1.1.1.100, 2.3.1.85, 2.3.1.86
   H(+) + 3-Oxododecanoyl-[acp] + NADPH <=> (R)-3-Hydroxydodecanoyl-[acp] + NADP(+)  (intracellular)
   Genes: CD31A_1844
   KEGG R04964

19. (3R)-3-Hydroxybutanoyl-[acyl-carrier-protein] hydro-lyase, EC 2.3.1.85, 2.3.1.86, 4.2.1.58, 4.2.1.59, 4.2.1.60, 4.2.1.61
   H2O + trans-Dodec-2-enoyl-[acp] <=> (R)-3-Hydroxydodecanoyl-[acp]  (intracellular)
   Genes: CD31A_1844
   KEGG R04965

20. R07763, EC 1.1.1.100
   H(+) + 3-Oxostearoyl-[acp] + NADPH <=> 3-Hydroxyoctadecanoyl-[acp] + NADP(+)  (intracellular)
   Genes: CD31A_1844
   KEGG R07763

21. R07764, EC 4.2.1.134
   H2O + (2E)-Octadecenoyl-[acp] <=> 3-Hydroxyoctadecanoyl-[acp]  (intracellular)
   Genes: CD31A_1844
   KEGG R07764

22. Hexadecanoyl-[acyl-carrier protein:malonyl-CoA C-acyltransferase(decarboxylating, oxoacyl- and enoyl-reducing and thioester-hydrolysing), EC 1.3.1.10, 2.3.1.85
   H(+) + trans-Hexadec-2-enoyl-[acp] + NADPH <=> NADP(+) + palmitoyl-[acyl-carrier protein]  (intracellular)
   Genes: CD31A_1844
   KEGG R04970

23. Hexadecanoyl-[acyl-carrier protein]:malonyl-CoA C-acyltransferase(decarboxylating, oxoacyl- and enoyl-reducing), EC 1.3.1.9, 2.3.1.86
   H(+) + NADH(2-) + trans-Hexadec-2-enoyl-[acp] <=> NAD(+) + palmitoyl-[acyl-carrier protein]  (intracellular)
   Genes: CD31A_1844
   KEGG R04969

24. R07762, EC 2.3.1.179, 2.3.1.199, 2.3.1.41
   CO(2) + 3-Oxostearoyl-[acp] + holo-[acyl-carrier protein] <=> carboxyacetyl-[acyl-carrier protein] + palmitoyl-[acyl-carrier protein]  (intracellular)
   Genes: CD31A_1844
   KEGG R07762

25. Oleoyl-[acyl-carrier protein] hydrolase, EC 2.3.1.85, 3.1.2.14
   H2O + palmitoyl-[acyl-carrier protein] <=> H(+) + palmitate + holo-[acyl-carrier protein]  (intracellular)
   Genes: CD31A_1844
   KEGG R01706

26. hexanoyl-[acyl-carrier protein]:malonyl-[acyl-carrier-protein] C-acyltransferase (decarboxylating), EC 2.3.1.179, 2.3.1.180, 2.3.1.41, 2.3.1.85, 2.3.1.86
   CO(2) + 3-Oxooctanoyl-[acp] + holo-[acyl-carrier protein] <=> carboxyacetyl-[acyl-carrier protein] + Hexanoyl-[acp]  (intracellular)
   Genes: CD31A_1844
   KEGG R04957

27. Hexanoyl-[acyl-carrier protein]:malonyl-CoA C-acyltransferase(decarboxylating, oxoacyl- and enoyl-reducing), EC 1.3.1.9, 2.3.1.86
   H(+) + NADH(2-) + trans-Hex-2-enoyl-[acp] <=> Hexanoyl-[acp] + NAD(+)  (intracellular)
   Genes: CD31A_1844
   KEGG R04955

28. Hexanoyl-[acyl-carrier protein]:oxoacyl- and enoyl-reducing and thioester-hydrolysing), EC 1.3.1.10, 2.3.1.85
   H(+) + trans-Hex-2-enoyl-[acp] + NADPH <=> Hexanoyl-[acp] + NADP(+)  (intracellular)
   Genes: CD31A_1844
   KEGG R04956

29. Tetradecanoyl-[acyl-carrier protein]:malonyl-CoA C-acyltransferase(decarboxylating, oxoacyl- and enoyl-reducing and thioester-hydrolysing), EC 1.3.1.10, 2.3.1.85
   H(+) + trans-Tetradec-2-enoyl-[acp] + NADPH <=> NADP(+) + myristoyl-[acyl-carrier protein]  (intracellular)
   Genes: CD31A_1844
   KEGG R04967

30. Tetradecanoyl-[acyl-carrier protein]:malonyl-[acyl-carrier-protein] C-acyltransferase (decarboxylating), EC 2.3.1.179, 2.3.1.180, 2.3.1.41, 2.3.1.85, 2.3.1.86
   CO(2) + 3-oxopalmitoyl-[acyl-carrier protein] + holo-[acyl-carrier protein] <=> carboxyacetyl-[acyl-carrier protein] + myristoyl-[acyl-carrier protein]  (intracellular)
   Genes: CD31A_1844
   KEGG R04968

31. Octanoyl-[acyl-carrier protein]:malonyl-[acyl-carrier-protein] C-acyltransferase (decarboxylating), EC 2.3.1.179, 2.3.1.180, 2.3.1.41, 2.3.1.85, 2.3.1.86
   CO(2) + 3-Oxodecanoyl-[acp] + holo-[acyl-carrier protein] <=> carboxyacetyl-[acyl-carrier protein] + octanoyl-[acyl-carrier protein]  (intracellular)
   Genes: CD31A_1844
   KEGG R04960

32. Decanoyl-[acyl-carrier protein]:malonyl-[acyl-carrier-protein] C-acyltransferase (decarboxylating), EC 2.3.1.179, 2.3.1.180, 2.3.1.41, 2.3.1.85, 2.3.1.86
   CO(2) + 3-Oxododecanoyl-[acp] + holo-[acyl-carrier protein] <=> decanoyl-[acyl-carrier protein] + carboxyacetyl-[acyl-carrier protein]  (intracellular)
   Genes: CD31A_1844
   KEGG R04963

33. Decanoyl-[acyl-carrier protein]:malonyl-CoA C-acyltransferase(decarboxylating, oxoacyl- and enoyl-reducing), EC 1.3.1.9, 2.3.1.86
   H(+) + NADH(2-) + trans-Dec-2-enoyl-[acp] <=> decanoyl-[acyl-carrier protein] + NAD(+)  (intracellular)
   Genes: CD31A_1844
   KEGG R04961

34. Decanoyl-[acyl-carrier protein]:malonyl-CoA C-acyltransferase(decarboxylating, oxoacyl- and enoyl-reducing and thioester-hydrolysing), EC 1.3.1.10, 2.3.1.85
   H(+) + trans-Dec-2-enoyl-[acp] + NADPH <=> decanoyl-[acyl-carrier protein] + NADP(+)  (intracellular)
   Genes: CD31A_1844
   KEGG R04962

35. Dodecanoyl-[acyl-carrier protein]: malonyl-CoA C-acyltransferase(decarboxylating, oxoacyl- and enoyl-reducing and thioester-hydrolysing), EC 1.3.1.10, 2.3.1.85
   H(+) + trans-Dodec-2-enoyl-[acp] + NADPH <=> NADP(+) + a dodecanoyl-[acp]  (intracellular)
   Genes: CD31A_1844
   KEGG R04725

36. dodecanoyl-[acyl-carrier-protein]:malonyl-[acyl-carrier-protein] C-acyltransferase (decarboxylating), EC 2.3.1.179, 2.3.1.180, 2.3.1.41, 2.3.1.85, 2.3.1.86
   CO(2) + 3-Oxotetradecanoyl-[acp] + holo-[acyl-carrier protein] <=> carboxyacetyl-[acyl-carrier protein] + a dodecanoyl-[acp]  (intracellular)
   Genes: CD31A_1844
   KEGG R04726

37. Dodecanoyl-[acyl-carrier protein]:malonyl-CoA C-acyltransferase(decarboxylating, oxoacyl- and enoyl-reducing), EC 1.3.1.9, 2.3.1.86
   H(+) + NADH(2-) + trans-Dodec-2-enoyl-[acp] <=> a dodecanoyl-[acp] + NAD(+)  (intracellular)
   Genes: CD31A_1844
   KEGG R04724

38. Dodecanoyl-[acyl-carrier-protein] hydrolase, EC 3.1.2.14, 3.1.2.21
   H2O + a dodecanoyl-[acp] <=> H(+) + laurate + holo-[acyl-carrier protein]  (intracellular)
   KEGG R04014

39. R08163, EC 3.1.2.14
   stearate + holo-[acyl-carrier protein] <=> Octadecanoyl-[acyl-carrier protein] + H2O  (intracellular)
   Genes: CD31A_1844
   KEGG R08163

40. R07765, EC 1.3.1.93
   H(+) + NADH(2-) + (2E)-Octadecenoyl-[acp] <=> Octadecanoyl-[acyl-carrier protein] + NAD(+)  (intracellular)
   Genes: CD31A_1844
   KEGG R07765

41. Octanoyl-[acyl-carrier protein]:malonyl-CoA C-acyltransferase(decarboxylating, oxoacyl- and enoyl-reducing), EC 1.3.1.9, 2.3.1.86
   H(+) + NADH(2-) + trans-Oct-2-enoyl-[acp] <=> NAD(+) + octanoyl-[acyl-carrier protein]  (intracellular)
   Genes: CD31A_1844
   KEGG R04958

42. Tetradecanoyl-[acyl-carrier protein]:malonyl-CoA C-acyltransferase(decarboxylating, oxoacyl- and enoyl-reducing), EC 1.3.1.9, 2.3.1.86
   H(+) + NADH(2-) + trans-Tetradec-2-enoyl-[acp] <=> myristoyl-[acyl-carrier protein] + NAD(+)  (intracellular)
   Genes: CD31A_1844
   KEGG R04966

43. Octanoyl-[acyl-carrier protein]:malonyl-CoA C-acyltransferase(decarboxylating, oxoacyl- and enoyl-reducing and thioester-hydrolysing), EC 1.3.1.10, 2.3.1.85
   H(+) + trans-Oct-2-enoyl-[acp] + NADPH <=> NADP(+) + octanoyl-[acyl-carrier protein]  (intracellular)
   Genes: CD31A_1844
   KEGG R04959

44. Palmitate:CoA ligase (AMP-forming), EC 6.2.1.12, 6.2.1.3
   diphosphate(3-) + AMP + palmitoyl-CoA <=> palmitate + CoA + ATP  (intracellular)
   Genes: CD31A_0387 or CD31A_0388 or CD31A_1731 or MetaCyc_GH9X_375_MONOMER or MetaCyc_GH9X_401_MONOMER or MetaCyc_GH9X_402_MONOMER or MetaCyc_GH9X_1068_MONOMER or MetaCyc_GH9X_1765_MONOMER or MetaCyc_GH9X_2263_MONOMER
   KEGG R01280

45. Acetyl-CoA:carbon-dioxide ligase (ADP-forming), EC 6.4.1.2
   H(+) + malonyl-CoA(5-) + ADP + phosphate <=> acetyl-CoA(4-) + ATP + bicarbonate  (intracellular)
   Genes: CD31A_0821 or CD31A_0652
   KEGG R00742

Genes: CD31A_1844, MetaCyc_GH9X_1883_MONOMER, CD31A_0387, CD31A_0388, CD31A_1731, MetaCyc_GH9X_375_MONOMER, MetaCyc_GH9X_401_MONOMER, MetaCyc_GH9X_402_MONOMER, MetaCyc_GH9X_1068_MONOMER, MetaCyc_GH9X_1765_MONOMER, MetaCyc_GH9X_2263_MONOMER, CD31A_0821, CD31A_0652